Sulfur cycle - Vanderwaltozyma polyspora
KEGG pathway vpo01320
Organism: Vanderwaltozyma polyspora (Eukaryotes > Fungi > Ascomycetes > Saccharomycetes)
The steps and any description are KEGG's general ones. This genome's genes are matched to them by orthology.
Class: Pathway map

Sulfur is one of the six most common chemical elements CHNOPS that constitute living organisms. This map shows a biogeochemical cycle of sulfur compounds and how different microorganisms are responsible for chemical transformations under different environments including atmospheric, hydrospheric and lithospheric environments. Details of chemical reactions and responsible enzymes are shown in map00920 for Sulfur metabolism. Here chemical transformations are represented by KEGG modules, including sulfur reduction from elemental sulfur to hydrogen sulfide by sulfur-reducing bacteria and archaea, sulfide oxidation from hydrogen sulfide to elemental sulfur by sulfur-oxidizing phototrophs, sulfur oxidataion from thiosulfate to sulfate by sulfur-oxidizing chemotrophs, dissimilatory sulfate reduction by sulfate-reducing bacteria and archaea, and assimilatory sulfate reduction by both prokaryotes and eukaryotes excluding animals.

## Assimilatory sulfate reduction, sulfate => H2S (module M00176, partly present)
1. Sulfate => Adenylyl sulfate. ATP + Sulfate <=> Diphosphate + Adenylyl sulfate (R00529, EC 2.7.7.4). Catalysed by sulfate adenylyltransferase: Kpol_1060p39.
2. Adenylyl sulfate => 3'-Phosphoadenylyl sulfate. ATP + Adenylyl sulfate <=> ADP + 3'-Phosphoadenylyl sulfate (R00509, EC 2.7.1.25). Catalysed by adenylylsulfate kinase: Kpol_1018p45.
3. 3'-Phosphoadenylyl sulfate => Sulfite. Thioredoxin + 3'-Phosphoadenylyl sulfate <=> Thioredoxin disulfide + Sulfite + Adenosine 3',5'-bisphosphate (R02021, EC 1.8.4.8). Catalysed by phosphoadenosine phosphosulfate reductase: Kpol_1008p18.
4. Sulfite => Hydrogen sulfide. Reaction R00858 or R00859. No gene is listed for this step.

## Further reactions
* Hydrogen sulfide => L-Cysteine. O-Acetyl-L-serine + Hydrogen sulfide <=> L-Cysteine + Acetate (R00897, EC 2.5.1.47). Catalysed by cysteine synthase: Kpol_1025p27; O-acetylhomoserine/O-acetylserine sulfhydrylase: Kpol_1041p44.
